699036.5 (emmamglass/PATHGENN): Propanoate metabolism
Organism: Clostridioides difficile CF5
9 reactions and 17 genes.
The model file names no subsystems; reactions are grouped by the subsystem or pathway that their identifiers have in BiGG, VMH, KEGG or MetaCyc, so a group may be only a fragment of its pathway.
Identifiers like pdc:CDIF630_02111 are KEGG genes, often of other species, which seem to stand in for this genome's matching genes.

1. Propane-1,3-diol:NAD+ 1-oxidoreductase (rxn01710_c), EC 1.1.1.1, 1.1.1.202
   Propanal + NADH + H+ <-> Optal + NAD  (cytosol)
   Genes: pdc:CDIF630_02111

2. Lactoyl-CoA hydro-lyase (rxn02123_c), EC 4.2.1.54
   Lactoyl-CoA <-> Acrylyl-CoA + H2O  (cytosol)
   Genes: dmi:Desmer_1800 or cno:NT01CX_2368 or meg:DKB62_04100

3. Acetoacetyl-CoA:acetate CoA-transferase (rxn00990_c), EC 2.8.3.-, 2.8.3.8
   Acetate + Acetoacetyl-CoA <-> Acetyl-CoA + Acetoacetate  (cytosol)
   Genes: cdf:CD630_26780 or cdc:CD196_2518

4. 2-Hydroxybutyrate:NAD+ oxidoreductase (rxn00741_c), EC 1.1.1.27
   2-Hydroxybutyrate + NAD <-> NADH + H+ + 2-Oxobutyrate  (cytosol)
   Genes: cdf:CD630_21640

5. 2-Oxobutanoate formate lyase (rxn35425_c), EC 2.3.1.-, 2.3.1.54
   2-Oxobutyrate + CoA <-> Propionyl-CoA + Formate  (cytosol)
   Genes: pca:Pcar_1397 or dhy:DESAM_21113 or cale:FDN13_05170 or cdf:CD630_07590

6. Propanoate:CoA ligase (ADP-forming) (rxn00669_c), EC 6.2.1.13
   Propionate + ATP + CoA <-> ADP + Phosphate + Propionyl-CoA  (cytosol)
   Genes: tgg:A3K92_07265

7. PTAALT-RXN (rxn28107_c), EC 2.3.1.-, 2.3.1.222, 2.3.1.8
   Phosphate + Propionyl-CoA <-> Propionyl phosphate + CoA  (cytosol)
   Genes: pdc:CDIF630_02124 or rtg:NCTC13098_06494 or cdc:CD196_2524

8. ATP:propanoate phosphotransferase (rxn28091_c), EC 2.7.2.1, 2.7.2.15
   ATP + Propionate <-> ADP + Propionyl phosphate  (cytosol)
   Genes: cdf:CD630_11750

9. Glycerone-Phosphate Phosphate-Lyase (Methylglyoxal-Forming) (rxn00748_c), EC 4.2.3.3
   Glycerone-phosphate -> Phosphate + 2-Oxopropanal  (cytosol)
   Genes: cdf:CD630_11530

Genes: pdc:CDIF630_02111, dmi:Desmer_1800, cno:NT01CX_2368, meg:DKB62_04100, pca:Pcar_1397, dhy:DESAM_21113, cale:FDN13_05170, cdf:CD630_07590, cdf:CD630_26780, cdc:CD196_2518, cdf:CD630_21640, tgg:A3K92_07265, cdf:CD630_11530, pdc:CDIF630_02124, rtg:NCTC13098_06494, cdc:CD196_2524, cdf:CD630_11750